Biotin metabolism in Frankia sp. (strain EuI1c)
Subsystem of Path2Models BMID000000140209, a genome-scale metabolic model of Frankia sp. (strain EuI1c). It holds 14 reactions and 21 genes.
The model assigns no subsystems; reactions are grouped by the KEGG pathway of their KEGG reaction, so a group may be only a fragment of its pathway. Arrows are two-way because the pipeline did not curate directions.

- H(+) + AMP + Holo-[carboxylase] ⇌ biotinyl-5'-AMP + Apo-[carboxylase] in the intracellular. Biotinyl-5'-AMP:apo-[carboxylase] ligase (AMP-forming) (EC 6.3.4.10, 6.3.4.11, 6.3.4.15, 6.3.4.9), encoded by FraEuI1c_6118.
- H(+) + ATP + biotin ⇌ diphosphate(3-) + biotinyl-5'-AMP in the intracellular. biotin:CoA ligase (AMP-forming) (EC 6.2.1.11, 6.3.4.10, 6.3.4.11, 6.3.4.15, 6.3.4.9), encoded by FraEuI1c_6118.
- diphosphate(3-) + AMP + pimeloyl-CoA(5-) ⇌ CoA + pimelate(2-) + ATP in the intracellular. 6-Carboxyhyxanoate:CoA ligase (AMP-forming) (EC 6.2.1.14), encoded by MetaCyc_GHN6_815_MONOMER.
- 2 H(+) + dethiobiotin(1-) + 2 S-adenosyl-L-methionine + 2 e(-) + a sulfur acceptor ⇌ biotin + 2 5'-deoxyadenosine + 2 L-methionine zwitterion in the intracellular. dethiobiotin:sulfur sulfurtransferase (EC 2.8.1.6), encoded by FraEuI1c_0800.
- 3 H(+) + dethiobiotin(1-) + ADP + phosphate ⇌ 7,8-diaminononanoate cation + CO(2) + ATP in the intracellular. 7,8-Diaminononanoate:carbon-dioxide cyclo-ligase (EC 6.3.3.3), encoded by FraEuI1c_0801 or MetaCyc_GHN6_814_MONOMER.
- H(+) + L-alanine zwitterion + pimeloyl-CoA(5-) ⇌ 8-amino-7-oxononanoic acid zwitterion + CoA + CO(2) in the intracellular. 6-Carboxyhexanoyl-CoA:L-alanine C-carboxyhexanoyltransferase (decarboxylating) (EC 2.3.1.47), encoded by FraEuI1c_0802 or MetaCyc_GHN6_815_MONOMER.
- 8-amino-7-oxononanoic acid zwitterion + S-adenosyl-L-methionine ⇌ 7,8-diaminononanoate cation + S-adenosyl-4-methylthio-2-oxobutanoate in the intracellular. S-Adenosyl-L-methionine:8-amino-7-oxononanoate aminotransferase (EC 2.6.1.62), encoded by FraEuI1c_2966 or MetaCyc_GHN6_2998_MONOMER.
- 8-amino-7-oxononanoic acid zwitterion + CO(2) + holo-[acyl-carrier protein] ⇌ Pimelyl-[acyl-carrier protein] + L-alanine zwitterion in the intracellular. RXN-11484.c (EC 2.3.1.47), encoded by FraEuI1c_0802.
- CO(2) + holo-[acyl-carrier protein] + 3-Ketopimeloyl-[acp] methyl ester ⇌ carboxyacetyl-[acyl-carrier protein] + Glutaryl-[acp] methyl ester in the intracellular. glutaryl-[acp]-methyl-ester:malonyl-[acyl-carrier protein] C-acyltransferase (decarboxylating) (EC 2.3.1.179, 2.3.1.41), encoded by FraEuI1c_1185 or FraEuI1c_2112.
- H(+) + NADPH + Enoylglutaryl-[acp] methyl ester ⇌ NADP(+) + Glutaryl-[acp] methyl ester in the intracellular. glutaryl-[acp]-methyl-ester:NADP+ oxidoreductase (EC 1.3.1.10), encoded by FraEuI1c_4819.
- H(+) + NADPH + 3-Ketoglutaryl-[acp] methyl ester ⇌ NADP(+) + 3-Hydroxyglutaryl-[acp] methyl ester in the intracellular. 3-hydroxyglutaryl-[acp]-methyl-ester:NADP+ oxidoreductase (EC 1.1.1.100), encoded by FraEuI1c_0402 or FraEuI1c_1907 or FraEuI1c_3247 or FraEuI1c_4119 or FraEuI1c_4642 or FraEuI1c_4711 or FraEuI1c_4751 or FraEuI1c_4812 or FraEuI1c_5295 or FraEuI1c_5692.
- H(+) + NADPH + 3-Ketopimeloyl-[acp] methyl ester ⇌ NADP(+) + 3-Hydroxypimeloyl-[acp] methyl ester in the intracellular. 3-hydroxypimeloyl-[acp]-methyl-ester:NADP+ oxidoreductase (EC 1.1.1.100), encoded by FraEuI1c_0402 or FraEuI1c_1907 or FraEuI1c_3247 or FraEuI1c_4119 or FraEuI1c_4642 or FraEuI1c_4711 or FraEuI1c_4751 or FraEuI1c_4812 or FraEuI1c_5295 or FraEuI1c_5692.
- H(+) + NADPH + Enoylpimeloyl-[acp] methyl ester ⇌ Pimelyl-[acyl-carrier protein] methyl ester + NADP(+) in the intracellular. pimelyl-[acyl-carrier protein]-methyl-ester:NADP+ oxidoreductase (EC 1.3.1.10), encoded by FraEuI1c_4819.
- CO(2) + holo-[acyl-carrier protein] + 3-Ketoglutaryl-[acp] methyl ester ⇌ carboxyacetyl-[acyl-carrier protein] + Malonyl-[acp] methyl ester in the intracellular. malonyl-[acyl-carrier protein]-methyl-ester:malonyl-[acyl-carrier protein] C-acyltransferase (EC 2.3.1.179, 2.3.1.41), encoded by FraEuI1c_1185 or FraEuI1c_2112.

Genes: FraEuI1c_6118, FraEuI1c_0800, FraEuI1c_0801, MetaCyc_GHN6_814_MONOMER, FraEuI1c_2966, MetaCyc_GHN6_2998_MONOMER, FraEuI1c_0802, MetaCyc_GHN6_815_MONOMER, FraEuI1c_0402, FraEuI1c_1907, FraEuI1c_3247, FraEuI1c_4119, FraEuI1c_4642, FraEuI1c_4711, FraEuI1c_4751, FraEuI1c_4812, FraEuI1c_5295, FraEuI1c_5692, FraEuI1c_4819, FraEuI1c_1185, FraEuI1c_2112